One subsystem of 28111.0 (lanl/friendlyNets), a genome-scale metabolic model of Bacteroides eggerthii: 10 reactions and 5 genes.
The model file names no subsystems; reactions are grouped by the subsystem or pathway that their identifiers have in BiGG, VMH, KEGG or MetaCyc, so a group may be only a fragment of its pathway.

- D-Ribulose5-phosphate => Formate + 3-4-dihydroxy-2-butanone4-phosphate + H+ in the cytosol. D-ribulose 5-phosphate formate-lyase (L-3,4-dihydroxybutan-2-one 4-phosphate-forming) (EC 4.1.99.12), encoded by QRQ48865.1.
- 4--1-D-Ribitylamino-5-aminouracil + 3-4-dihydroxy-2-butanone4-phosphate => 6-7-Dimethyl-8--1-D-ribityllumazine + 2 H2O + Phosphate + H+ in the cytosol. 5-amino-6-(D-ribitylamino)uracil butanedionetransferase (EC 2.5.1.78), encoded by QRQ48348.1.
- H+ + 2 6-7-Dimethyl-8--1-D-ribityllumazine => Riboflavin + 4--1-D-Ribitylamino-5-aminouracil in the cytosol. 6,7-Dimethyl-8-(1-D-ribityl)lumazine:6,7-dimethyl-8-(1-D-ribityl)lumazine 2,3-butanediyltransferase (EC 2.5.1.9), encoded by QRQ47911.1.
- Riboflavin + ATP => FMN + ADP + H+ in the cytosol. ATP:riboflavin 5'-phosphotransferase (EC 2.7.1.26), encoded by QRQ50345.1.
- ATP + FMN => PPi + FAD in the cytosol. ATP:FMN adenylyltransferase (EC 2.7.7.2), encoded by QRQ50345.1.
- 3 H2O + GTP => 2,5-Diamino-6-(5'-phosphoribosylamino)-4-pyrimidineone + PPi + Formate + 3 H+ in the cytosol. GTP 7,8-8,9-dihydrolase (diphosphate-forming) (EC 3.5.4.25), encoded by QRQ48865.1.
- H2O + H+ + 2,5-Diamino-6-(5'-phosphoribosylamino)-4-pyrimidineone => 5-Amino-6--5-phosphoribosylaminouracil + NH3 in the cytosol. 2,5-Diamino-6-hydroxy-4-(5-phosphoribosylamino)-pyrimidine 2-aminohydrolase (EC 3.5.4.26), encoded by QRQ48960.1.
- 5-Amino-6--5-phosphoribitylaminouracil + NADP <=> NADPH + H+ + 5-Amino-6--5-phosphoribosylaminouracil in the cytosol. 5-amino-6-(5-phosphoribitylamino)uracil:NADP+ 1'-oxidoreductase (EC 1.1.1.193), encoded by QRQ48960.1.
- NADH + H+ + 2,5-Diamino-6-(5'-phosphoribosylamino)-4-pyrimidineone => NAD + 2,5-diamino-6-ribitylamino-4(3H)-pyrimidinone 5'-phosphate in the cytosol. 2,5-diamino-6-(5-phospho-D-ribitylamino)pyrimidin-4(3H)-one:NAD+ 1'-oxidoreductase (EC 1.1.1.302), no gene assigned.
- 2,5-diamino-6-ribitylamino-4(3H)-pyrimidinone 5'-phosphate + H2O + H+ => NH3 + 5-Amino-6--5-phosphoribitylaminouracil in the cytosol. 2,5-diamino-6-ribitylamino-4(3H)-pyrimidinone 5'-phosphate deaminase (EC 3.5.4.-), encoded by QRQ48960.1.

Subsystem: Riboflavin metabolism